AGORA2 Staphylococcus aureus M1255: Exchange/demand reaction
Organism: Staphylococcus aureus M1255
177 reactions and 111 genes.

reaction | equation | compartment | EC | gene rule | PMID
Demand for ATP, Cytosolic | ATP + H2O -> ADP + H+ + phosphate | cytosol | - | - | -
DNA replication | -> DNA replication | cytosol | - | U7G_RS13525 and U7G_RS12245 and U7G_RS10055 and U7G_RS09285 and unknown gene and U7G_RS05270 and U7G_RS09400 and U7G_RS11165 and U7G_RS12150 and U7G_RS17730 and U7G_RS09490 and unknown gene and U7G_RS05215 and U7G_RS10060 and U7G_RS11505 and U7G_RS11625 and U7G_RS13520 and (U7G_RS04760 or U7G_RS14425) and U7G_RS10680 and U7G_RS17750 and U7G_RS11160 and U7G_RS17755 and U7G_RS17735 | -
Protein biosynthesis | -> Protein biosynthesis | cytosol | - | U7G_RS05665 and U7G_RS11845 and U7G_RS09345 and U7G_RS15210 and U7G_RS15150 and U7G_RS15180 and U7G_RS15130 and U7G_RS05985 and U7G_RS15195 and U7G_RS15125 and U7G_RS15160 and U7G_RS15140 and U7G_RS11620 and U7G_RS05635 and U7G_RS15055 and U7G_RS15105 and U7G_RS05590 and U7G_RS15170 and U7G_RS15200 and U7G_RS15225 and U7G_RS14545 and U7G_RS11785 and U7G_RS09305 and U7G_RS05640 and U7G_RS15100 and (U7G_RS05450 or U7G_RS05455) and U7G_RS15205 and U7G_RS11570 and U7G_RS13495 and U7G_RS05305 and U7G_RS15145 and U7G_RS05630 and U7G_RS04765 and U7G_RS15215 and (U7G_RS15155 or U7G_RS09950) and U7G_RS15190 and U7G_RS11920 and unknown gene and U7G_RS15095 and U7G_RS15085 and U7G_RS12390 and U7G_RS13505 and U7G_RS09190 and U7G_RS09525 and U7G_RS05410 and U7G_RS08885 and U7G_RS15185 and U7G_RS15060 and U7G_RS07825 and U7G_RS15220 and U7G_RS09615 and U7G_RS17725 and U7G_RS11850 and unknown gene and U7G_RS12125 and U7G_RS08505 and U7G_RS12555 and U7G_RS12335 and U7G_RS05580 and U7G_RS13500 and U7G_RS12140 and U7G_RS12120 and U7G_RS05670 and U7G_RS09420 and U7G_RS15165 and (U7G_RS09945 or U7G_RS18240 or U7G_RS11450) and U7G_RS17800 and U7G_RS10585 and U7G_RS15175 and U7G_RS11930 and unknown gene and U7G_RS08880 and U7G_RS04755 and U7G_RS12035 and U7G_RS09435 and U7G_RS15135 and U7G_RS17770 | -
RNA transcription | -> RNA transcription | cytosol | - | unknown gene and U7G_RS17720 and U7G_RS10600 and U7G_RS15090 and U7G_RS17830 and U7G_RS09430 and unknown gene and U7G_RS05650 and U7G_RS11500 and U7G_RS09395 and U7G_RS09580 and U7G_RS05655 and U7G_RS17825 | -
Boundary reactions, cytosol, leaves the system: 4-Hydroxy-benzyl alcohol; 5-deoxyribose; 5-Methylthio-D-ribose; S-Adenosyl-4-methylthio-2-oxobutanoate; Hydroquinone; Sodium; Biotin; 5-Deoxyadenosine; teichuronic acid (GlcA + GalNac, 45 repeating unit).
Boundary reactions, cytosol, both ways: 4,5-dihydroxy-2,3-pentanedione; Produced biomass; Peptidoglycan polymer (n-1 subunits); Sulfur.
Boundary reactions, extracellular space, both ways: 2-Oxobutanoate; 5-Aminosalicylic Acid (Mesalamine); Acetate; N-Acetyl-5-Aminosalicylic Acid; Acetaldehyde; N-acetyl-D-glucosamine; N-Acetylisoniazid; N-acetylneuraminate; (R)-Acetoin; Adenine; Adenosine; Adenosylcobalamin; 2-Oxoglutarate; D-alanine; L-alanine; L-alanyl-L-aspartate; L-alanyl-L-glutamine; L-alanyl-L-glutamate; L-alanylglycine; L-alanyl-L-histidine; L-alanyl-L-leucine; L-alanyl-L-threonine; L-arabinose; Arbutin; L-arginine; Arsenobetaine; arsenite; arsenate; L-aspartate; Biotin; benzoate; Benzamide; calcium(2+); Cob(I)alamin; Cadmium; L-cysteinylglycine; Choline; Choline sulfate; Citrate; Chloride; Carbon dioxide; Co2+; L-Carnitine; crotonobetaine; Cu2+; L-cysteine; Cytidine; 2-deoxyadenosine; Deoxycytidine; Gemcitabine; 2,2-Difluorodeoxyuridine; Deoxyguanosine; Diacetyl; Deoxyinosine; 2-deoxy-D-ribose; Deoxyuridine; Ethanol; formaldehyde; Fe2+; Fe3+; Ferrichrome; Folate; Formate; D-Fructose; L-Fucose 1-phosphate; D-Glucose 6-phosphate; D-Galactose; galactitol; D-Glucosamine; gamma-butyrobetaine; D-glucose; D-gluconate; L-glutamine; L-glutamate; Glycine; Glycyl-L-asparagine; Glycyl-L-aspartate; glycine betaine; Glycerol; Glycerol 3-phosphate; Gly-Cys; Glycyl-L-glutamine; Glycyl-L-glutamate; Glycylleucine; Glycyl-L-methionine; Glycylphenylalanine; Glycylproline; Glycyl-L-tyrosine; proton; Water; Hydrogen sulfide; Hg2+; L-histidine; L-isoleucine; Inosine; Isoniazid; potassium; D-lactate; L-lactate; Lactose; L-leucine; L-lysine; L-malate; Maltose; Maltohexaose; maltotriose; D-Mannose; D-Mannose 6-phosphate; methanol; D-Methionine; L-methionine; L-methionyl-L-alanine; L-methionine-R-sulfoxide; L-Methionine Sulfoxide; magnesium; Mn2+; D-Mannitol; Menaquinone 7; Menaquinone 8; Sodium; Nicotinate; Nicotinamide; Ammonium; nickel; Nitrite; Nitrate; O2; Ornithine; Lead; Protoheme; hydrogenphosphate; Pimelate; (R)-Pantothenate; Diphosphate; L-proline; Putrescine; R406; R788 (Fostamatinib); D-ribose; Riboflavin; Salicin; D-glucitol; D-serine; L-serine; Siroheme; sulfate; Spermidine; Succinate; Sucrose; Thiamin.
Boundary reactions, extracellular space, both ways: Thymidine; trimethylamine; Trimethylamine N-oxide; Trehalose; uracil; Urea; Uridine; L-valine; Xanthine; Zinc.

Genes: U7G_RS13525, U7G_RS12245, U7G_RS10055, U7G_RS09285, U7G_RS05270, U7G_RS09400, U7G_RS11165, U7G_RS12150, U7G_RS17730, U7G_RS09490, U7G_RS05215, U7G_RS10060, U7G_RS11505, U7G_RS11625, U7G_RS13520, U7G_RS04760, U7G_RS14425, U7G_RS10680, U7G_RS17750, U7G_RS11160, U7G_RS17755, U7G_RS17735, U7G_RS05665, U7G_RS11845, U7G_RS09345, U7G_RS15210, U7G_RS15150, U7G_RS15180, U7G_RS15130, U7G_RS05985, U7G_RS15195, U7G_RS15125, U7G_RS15160, U7G_RS15140, U7G_RS11620, U7G_RS05635, U7G_RS15055, U7G_RS15105, U7G_RS05590, U7G_RS15170, U7G_RS15200, U7G_RS15225, U7G_RS14545, U7G_RS11785, U7G_RS09305, U7G_RS05640, U7G_RS15100, U7G_RS05450, U7G_RS05455, U7G_RS15205, U7G_RS11570, U7G_RS13495, U7G_RS05305, U7G_RS15145, U7G_RS05630, U7G_RS04765, U7G_RS15215, U7G_RS15155, U7G_RS09950, U7G_RS15190, U7G_RS11920, U7G_RS15095, U7G_RS15085, U7G_RS12390, U7G_RS13505, U7G_RS09190, U7G_RS09525, U7G_RS05410, U7G_RS08885, U7G_RS15185, U7G_RS15060, U7G_RS07825, U7G_RS15220, U7G_RS09615, U7G_RS17725, U7G_RS11850, U7G_RS12125, U7G_RS08505, U7G_RS12555, U7G_RS12335, U7G_RS05580, U7G_RS13500, U7G_RS12140, U7G_RS12120, U7G_RS05670, U7G_RS09420, U7G_RS15165, U7G_RS09945, U7G_RS18240, U7G_RS11450, U7G_RS17800, U7G_RS10585, U7G_RS15175, U7G_RS11930, U7G_RS08880, U7G_RS04755, U7G_RS12035, U7G_RS09435, U7G_RS15135, U7G_RS17770, U7G_RS17720, U7G_RS10600, U7G_RS15090, U7G_RS17830, U7G_RS09430, U7G_RS05650, U7G_RS11500, U7G_RS09395, U7G_RS09580, U7G_RS05655, U7G_RS17825